SRR9274702.asm1 (Gibbons-Lab/2021_microbiome_course_data): Amino acid metabolism: Valine, Leucine and Isoleucine biosynthesis
Organism: an organism or community that the file does not name
3 reactions and 3 genes.
The model file names no subsystems; reactions are grouped by the subsystem or pathway that their identifiers have in BiGG, VMH, KEGG or MetaCyc, so a group may be only a fragment of its pathway.

1. Acetolactate synthase (step 2) (ACLSb)
   2-(alpha-Hydroxyethyl)thiamine diphosphate + Pyruvate -> (S)-2-Acetolactate + Thiamine diphosphate  (cytosol)
   Genes: k141_70_11 or k141_70_12

2. Ketol-acid reductoisomerase (KARI_1)
   (S)-2-Aceto-2-hydroxybutanoate -> (R)-3-Hydroxy-3-methyl-2-oxopentanoate  (cytosol)
   Genes: k141_55_59

3. Ketol-acid reductoisomerase, (R)-2,3-Dihydroxy-3-methylpentanoate forming (KARI_23dhmp_1)
   (R)-3-Hydroxy-3-methyl-2-oxopentanoate + H+ + NADPH -> (R)-2,3-Dihydroxy-3-methylpentanoate + NADP+  (cytosol)
   Genes: k141_55_59